# Valine, leucine and isoleucine degradation - Acetobacter pasteurianus IFO 3283-01
KEGG pathway apt00280
Organism: Acetobacter pasteurianus IFO 3283-01 (Prokaryotes > Bacteria > Alphaproteobacteria > Acetobacter)
Genes are placed on KEGG's reference pathway by orthology. The organism may not use every step.
Class: Metabolism > Amino acid metabolism

Reactions:
- L-Leucine <=> 4-Methyl-2-oxopentanoate. L-Leucine + 2-Oxoglutarate <=> 4-Methyl-2-oxopentanoate + L-Glutamate (R01090, EC 2.6.1.42). Catalysed by branched-chain amino acid aminotransferase: APA01_19460, APA01_21420.
- Enzyme N6-(dihydrolipoyl)lysine => Enzyme N6-(lipoyl)lysine. Enzyme N6-(dihydrolipoyl)lysine + NAD+ <=> Enzyme N6-(lipoyl)lysine + NADH + H+ (R07618, EC 1.8.1.4). Catalysed by dihydrolipoyl dehydrogenase: APA01_07680, APA01_12150.
- (S)-Methylmalonate semialdehyde => Methylmalonate. (S)-Methylmalonate semialdehyde + NAD+ + H2O <=> Methylmalonate + NADH + H+ (R03869, EC 1.2.1.3). Catalysed by aldehyde dehydrogenase (NAD+): APA01_20430.
- L-Valine <=> 3-Methyl-2-oxobutanoic acid. L-Valine + 2-Oxoglutarate <=> 3-Methyl-2-oxobutanoic acid + L-Glutamate (R01214, EC 2.6.1.42). Catalysed by branched-chain amino acid aminotransferase: APA01_19460, APA01_21420.
- 2-Methyl-3-oxopropanoate => Propanoyl-CoA. 2-Methyl-3-oxopropanoate + CoA + NAD+ <=> Propanoyl-CoA + CO2 + NADH + H+ (R00922, EC 1.2.1.27). Catalysed by malonate-semialdehyde dehydrogenase (acetylating) / methylmalonate-semialdehyde dehydrogenase: APA01_13920.
- L-Isoleucine <=> (S)-3-Methyl-2-oxopentanoic acid. L-Isoleucine + 2-Oxoglutarate <=> (S)-3-Methyl-2-oxopentanoic acid + L-Glutamate (R02199, EC 2.6.1.42). Catalysed by branched-chain amino acid aminotransferase: APA01_19460, APA01_21420.
- L-3-Aminoisobutanoate <=> (S)-Methylmalonate semialdehyde. L-Alanine + (S)-Methylmalonate semialdehyde <=> Pyruvate + L-3-Aminoisobutanoate (R04187, EC 2.6.1.18). Catalysed by beta-alanine--pyruvate transaminase: APA01_21580.
- L-3-Aminoisobutanoate <=> (S)-Methylmalonate semialdehyde. L-3-Aminoisobutanoate + 2-Oxoglutarate <=> (S)-Methylmalonate semialdehyde + L-Glutamate (R04188, EC 2.6.1.22). Catalysed by 4-aminobutyrate aminotransferase / (S)-3-amino-2-methylpropionate transaminase / 5-aminovalerate transaminase: APA01_25330.
